Lactobacillus plantarum strain 5-2 (Tjmoutinho/Lactobacillus): Naphthalene degradation
Organism: Lactiplantibacillus plantarum
7 reactions and 6 genes.
The model file names no subsystems; reactions are grouped by the subsystem or pathway that their identifiers have in BiGG, VMH, KEGG or MetaCyc, so a group may be only a fragment of its pathway.

1. rxn04723 (rxn04723_c), EC 1.2.1.-
   H2O + NAD + 3-Methylsalicylaldehyde ⇌ NADH + 2 H+ + 3-Methylsalicylate  (cytosol)
   Genes: 1590_._152_._peg_._2244

2. (2-naphthyl)methanol:NAD+ oxidoreductase (rxn04736_c), EC 1.1.1.1
   NAD + (2-Naphthyl)methanol ⇌ NADH + H+ + 2-Naphthaldehyde  (cytosol)
   Genes: 1590_._152_._peg_._1423 or 1590_._152_._peg_._2498 or 1590_._152_._peg_._2645 or 1590_._152_._peg_._289 or 1590_._152_._peg_._3132

3. rxn04737 (rxn04737_c), EC 1.2.1.-
   H2O + NAD + 2-Naphthaldehyde ⇌ NADH + 2 H+ + 2-Naphthoic acid  (cytosol)
   Genes: 1590_._152_._peg_._2244

4. salicylaldehyde:NAD+ oxidoreductase (rxn02107_c), EC 1.2.1.-, 1.2.1.65
   H2O + NAD + Salicylaldehyde ⇌ NADH + 2 H+ + SALC  (cytosol)
   Genes: 1590_._152_._peg_._2244

5. 1-hydroxymethylnaphthalene:NAD+ oxidoreductase (rxn04726_c), EC 1.1.1.1
   NAD + 1-Naphthalenemethanol ⇌ NADH + H+ + 1-Naphthaldehyde  (cytosol)
   Genes: 1590_._152_._peg_._1423 or 1590_._152_._peg_._2498 or 1590_._152_._peg_._2645 or 1590_._152_._peg_._289 or 1590_._152_._peg_._3132

6. rxn04727 (rxn04727_c), EC 1.2.1.-
   H2O + NAD + 1-Naphthaldehyde ⇌ NADH + 2 H+ + 1-Naphthoic acid  (cytosol)
   Genes: 1590_._152_._peg_._2244

7. rxn04744 (rxn04744_c), EC 1.2.1.-
   H2O + NAD + 4-Hydroxymethylsalicylaldehyde ⇌ NADH + 2 H+ + 4-Hydroxymethylsalicylate  (cytosol)
   Genes: 1590_._152_._peg_._2244

Genes: 1590_._152_._peg_._2244, 1590_._152_._peg_._1423, 1590_._152_._peg_._2498, 1590_._152_._peg_._2645, 1590_._152_._peg_._289, 1590_._152_._peg_._3132